645464.3 (emmamglass/PATHGENN): Ubiquinone and other terpenoid-quinone biosynthesis
Organism: Campylobacter jejuni subsp. jejuni M1
19 reactions and 15 genes.
The model file names no subsystems; reactions are grouped by the subsystem or pathway that their identifiers have in BiGG, VMH, KEGG or MetaCyc, so a group may be only a fragment of its pathway.
Gene identifiers with a prefix, such as cju:C8J_0507, appear to be sequence matches in KEGG and can belong to other species.

1. 4-hydroxy-3-polyprenylbenzoate carboxy-lyase (rxn33766_c), EC 4.1.1.-
   CO2 + 2-Polyprenylphenol ⇌ 4-Hydroxy-3-polyprenylbenzoate + H+  (cytosol)
   Genes: cju:C8J_0507 or cjm:CJM1_0742

2. Polyisopentenylpyrolinate:4-hydroxybenzoate nonaprenyltransferase (rxn11643_c), EC 2.5.1.-, 2.5.1.39
   Polyprenyl diphosphate + 4-Hydroxybenzoate ⇌ PPi + H+ + 4-Hydroxy-3-polyprenylbenzoate  (cytosol)
   Genes: cju:C8J_0161

3. Tyrosine Transaminase (rxn37937_c), EC 2.6.1.1, 2.6.1.5, 2.6.1.57
   L-Tyrosine + 2-Oxoglutarate ⇌ p-hydroxyphenylpyruvate + L-Glutamate  (cytosol)
   Genes: cju:C8J_0713 or cju:C8J_0294

4. 4-Hydroxybenzoyl-CoA hydrolase (rxn00965_c), EC 3.1.2.23
   4-Hydroxybenzoyl-CoA + H2O → 4-Hydroxybenzoate + CoA + H+  (cytosol)
   Genes: ebh:BSEPE_1076

5. All-Trans-Octaprenyl-Diphosphate:4-Hydroxybenzoate 3-Octaprenyltransferase (rxn03893_c), EC 2.5.1.-, 2.5.1.39
   Farnesylfarnesylgeraniol + 4-Hydroxybenzoate → 3-Octaprenyl-4-hydroxybenzoate + PPi + H+  (cytosol)
   Genes: cju:C8J_0161

6. chorismate pyruvate-lyase (4-hydroxybenzoate-forming) (rxn00966_c), EC 4.1.3.40
   Pyruvate + 4-Hydroxybenzoate → Chorismate  (cytosol)

7. R05614 (rxn32357_c), EC 2.1.1.64
   2-Octaprenyl-3-methyl-5-hydroxy-6-methoxy-1,4-benzoquinone + S-Adenosyl-L-methionine ⇌ Ubiquinone-8 + S-Adenosyl-homocysteine + 3 H+  (cytosol)
   Genes: hdu:HD_1750 or egm:AYC65_00615 or csf:CSUB8523_0044

8. S-Adenosyl-L-Methionine:3-(All-Trans-Octaprenyl)Benzene-1,2-Diol 2-O-Methyltransferase (rxn03395_c), EC 2.1.1.222
   2-Octaprenyl-6-hydroxyphenol + S-Adenosyl-L-methionine ⇌ 2-Octaprenyl-6-methoxyphenol + S-Adenosyl-homocysteine + H+  (cytosol)
   Genes: hdu:HD_1750 or egm:AYC65_00615 or csf:CSUB8523_0044

9. S-Adenosyl-L-Methionine:3-Polyprenylcatechol 1-O-Methyltransferase; (rxn33220_c), EC 2.1.1.-, 2.1.1.222
   3-Polyprenylcatechol + S-Adenosyl-L-methionine ⇌ 2-Polyprenyl-6-methoxyphenol + S-Adenosyl-homocysteine + H+  (cytosol)
   Genes: hdu:HD_1750 or egm:AYC65_00615 or csf:CSUB8523_0044

10. R08781 (rxn15785_c), EC 2.1.1.114, 2.1.1.64
   2-Polyprenyl-3-methyl-5-hydroxy-6-methoxy-1,4-benzoquinone + S-Adenosyl-L-methionine ⇌ Q + S-Adenosyl-homocysteine  (cytosol)
   Genes: hdu:HD_1750 or egm:AYC65_00615 or csf:CSUB8523_0044

11. R08774 (rxn15783_c), EC 2.1.1.201
   2-Polyprenyl-6-methoxy-1,4-benzoquinone + S-Adenosyl-L-methionine ⇌ 2-Polyprenyl-3-methyl-6-methoxy-1,4-benzoquinone + S-Adenosyl-homocysteine + H+  (cytosol)
   Genes: cju:C8J_0301 or wol:WD_0393

12. S-Adenosyl-L-Methione:Demethylmenaquinone Methyltransferase (rxn06831_c), EC 2.1.1.163
   2dmmq7 + S-Adenosyl-L-methionine ⇌ S-Adenosyl-homocysteine + H+ + mql7  (cytosol)
   Genes: cju:C8J_0301 or wol:WD_0393

13. S-adenosyl-L-methione:demethylmenaquinol methyltransferase (rxn16584_c), EC 2.1.1.163
   Demethylmenaquinol + S-Adenosyl-L-methionine ⇌ S-Adenosyl-homocysteine + H+ + Menaquinol  (cytosol)
   Genes: cju:C8J_0301 or wol:WD_0393

14. Nadh:Menaquinone Oxidoreductase (rxn11156_c), EC 1.6.5.2
   NADH + H+ + mql7 ⇌ NAD + Menaquinol  (cytosol)
   Genes: meth:MBMB1_1731

15. rxn03397_c, EC 2.1.1.201
   2-Octaprenyl-6-methoxy-1,4-benzoquinone + S-Adenosyl-L-methionine → 2-Octaprenyl-3-methyl-6-methoxy-1,4-benzoquinone + S-Adenosyl-homocysteine + H+  (cytosol)
   Genes: cju:C8J_0301 or wol:WD_0393

16. rxn04674 (rxn04674_c), EC 2.1.1.163
   Demethylphylloquinone + S-Adenosyl-L-methionine → Vitamin K1 + S-Adenosyl-homocysteine + H+  (cytosol)
   Genes: cju:C8J_0301 or wol:WD_0393

17. R08588 (rxn15754_c), EC 1.21.-.-
   Dehypoxanthine futalosine → Cyclic de-hypoxanthine futalosine + 2 H+  (cytosol)
   Genes: tmai:FVE67_02820 or cju:C8J_0435

18. RXN-2562 (rxn23800_c), EC 2.1.1.95
   delta-Tocopherol + S-Adenosyl-L-methionine → beta-Tocopherol + S-Adenosyl-homocysteine + H+  (cytosol)
   Genes: non:NOS3756_12040

19. S-adenosyl-L-methionine:gamma-tocopherol 5-O-methyltransferase (rxn27334_c), EC 2.1.1.95
   gamma-Tocopherol + S-Adenosyl-L-methionine → Vitamin E + S-Adenosyl-homocysteine + H+  (cytosol)
   Genes: non:NOS3756_12040